1305849.3 (emmamglass/PATHGENN): Fatty acid elongation
Organism: Enterococcus faecium Aus0085
8 reactions and 3 genes.
The model file names no subsystems; reactions are grouped by the subsystem or pathway that their identifiers have in BiGG, VMH, KEGG or MetaCyc, so a group may be only a fragment of its pathway.
Identifiers like anb:ANA_C11553 are KEGG genes, often of other species, which seem to stand in for this genome's matching genes.

1. Palmitoyl-Coa Deacylase (rxn20503_c), EC 3.1.2.2, 3.1.2.22
   Palmitoyl-CoA + H2O → Palmitate + CoA + H+  (cytosol)
   Genes: anb:ANA_C11553 or arp:NIES39_D05890

2. Enoyl-Coa Hydratase (C8:0) (rxn34729_c), EC 4.2.1.17, 4.2.1.74
   (S)-Hydroxyoctanoyl-CoA ⇌ (2E)-Octenoyl-CoA + H2O  (cytosol)
   Genes: dex:HWD60_13890

3. Enoyl-Coa Hydratase (C6:0) (rxn34728_c), EC 4.2.1.-, 4.2.1.17, 4.2.1.74
   (S)-Hydroxyhexanoyl-CoA ⇌ (2E)-Hexenoyl-CoA + H2O  (cytosol)
   Genes: dex:HWD60_13890

4. Enoyl-Coa Hydratase (C14:0) (rxn34732_c), EC 4.2.1.17, 4.2.1.74
   (S)-3-Hydroxytetradecanoyl-CoA ⇌ (2E)-Tetradecenoyl-CoA + H2O  (cytosol)
   Genes: dex:HWD60_13890

5. Enoyl-Coa Hydratase (C12:0) (rxn34731_c), EC 4.2.1.17, 4.2.1.74
   (S)-3-Hydroxydodecanoyl-CoA ⇌ (2E)-Dodecenoyl-CoA + H2O  (cytosol)
   Genes: dex:HWD60_13890

6. Enoyl-Coa Hydratase (C10:0) (rxn34730_c), EC 4.2.1.17, 4.2.1.74
   (S)-Hydroxydecanoyl-CoA ⇌ (2E)-Decenoyl-CoA + H2O  (cytosol)
   Genes: dex:HWD60_13890

7. (3S)-3-Hydroxyacyl-CoA hydro-lyase (rxn06216_c), EC 4.2.1.-, 4.2.1.134, 4.2.1.17
   (S)-3-Hydroxyacyl-CoA ⇌ trans-2-Enoyl-CoA + H2O  (cytosol)
   Genes: dex:HWD60_13890

8. Enoyl-Coa Hydratase (C16:0) (rxn34733_c), EC 4.2.1.17, 4.2.1.74
   (S)-3-Hydroxyhexadecanoyl-CoA ⇌ (2E)-Hexadecenoyl-CoA + H2O  (cytosol)
   Genes: dex:HWD60_13890